Cardiolipin Biosynthesis CL(14:0/18:2(9Z,12Z)/18:2(9Z,12Z)/14:0) (PW277354)

Organism: Mus musculus
Category: Metabolic
Propagated by homology from PW202853

Reactions among these elements:
1. Dihydroxyacetone phosphate + NADH => Glycerol 3-phosphate + NAD; enzyme: Glycerol-3-phosphate dehydrogenase [NAD(+)], cytoplasmic (Gpd1)
2. CDP-DG(14:0/18:2(9Z,12Z)) + Glycerol 3-phosphate => PGP(14:0/18:2(9Z,12Z)) + Cytidine monophosphate; enzyme: CDP-diacylglycerol--glycerol-3-phosphate 3-phosphatidyltransferase, mitochondrial
3. Tetradecanoyl-CoA  + Glycerol 3-phosphate => Coenzyme A + LysoPA(14:0/0:0); enzyme: Glycerol-3-phosphate acyltransferase (Gpam), glycerol-3-phosphate acyltransferase
4. LysoPA(14:0/0:0) + Linoleoyl-CoA => Coenzyme A + PA(14:0/18:2(9Z,12Z)); enzyme: 1-Acyl-sn-glycerol-3-phosphate acyltransferase epsilon

Proteins:
Glycerol-3-phosphate dehydrogenase [NAD(+)], cytoplasmic (Gpd1, P13707); Glycerol-3-phosphate dehydrogenase [NAD(+)], cytoplasmic (Gpd1, Q5DTS5); 1-Acyl-sn-glycerol-3-phosphate acyltransferase epsilon (Agpat5, Q9D1E8); 1-acyl-sn-glycerol-3-phosphate acyltransferase epsilon (Agpat5, Q8CGN6); Phosphatidate cytidylyltransferase 2 (Cds2, Q99L43); Phosphatidate cytidylyltransferase 2 (Cds2, Q6NSU1); CDP-diacylglycerol--glycerol-3-phosphate 3-phosphatidyltransferase, mitochondrial (Pgs1, Q8BHF7); CDP-diacylglycerol--glycerol-3-phosphate 3-phosphatidyltransferase, mitochondrial (Pgs1, Q8R4R7); Phosphatidylglycerophosphatase and protein-tyrosine phosphatase 1 (Ptpmt1, Q66GT5); Phosphatidylglycerophosphatase and protein-tyrosine phosphatase 1 (Ptpmt1, Q9D622); Glycerol-3-phosphate acyltransferase; Cardiolipin synthase

Genes in the diagram:
Gpam, Crls1

Metabolites:
CDP-DG(14:0/18:2(9Z,12Z)); Coenzyme A; Cytidine monophosphate; Cytidine triphosphate; Dihydroxyacetone phosphate; Glycerol 3-phosphate; Hydrogen Ion; Linoleoyl-CoA; LysoPA(14:0/0:0); NAD; NADH; PA(14:0/18:2(9Z,12Z)); PG(16:0/16:0); PGP(14:0/18:2(9Z,12Z)); Phosphate; Pyrophosphate; Tetradecanoyl-CoA ; Water

Summary:
Cardiolipin (CL) is an important component of the inner mitochondrial membrane where it constitutes about 20% of the total lipid composition. It is essential for the optimal function of numerous enzymes that are involved in mitochondrial energy metabolism (Wikipedia). Cardiolipin biosynthesis occurs mainly in the mitochondria, but there also exists an alternative synthesis route for CDP-diacylglycerol that takes place in the endoplasmic reticulum. This second route may supplement this pathway. All membrane-localized enzymes are coloured dark green in the image. First, dihydroxyacetone phosphate (or glycerone phosphate) from glycolysis is used by the cytosolic enzyme glycerol-3-phosphate dehydrogenase [NAD(+)] to synthesize sn-glycerol 3-phosphate. Second, the mitochondrial outer membrane enzyme glycerol-3-phosphate acyltransferase esterifies an acyl-group to the sn-1 position of sn-glycerol 3-phosphate to form 1-acyl-sn-glycerol 3-phosphate (lysophosphatidic acid or LPA). Third, the enzyme 1-acyl-sn-glycerol-3-phosphate acyltransferase converts LPA into phosphatidic acid (PA or 1,2-diacyl-sn-glycerol 3-phosphate) by esterifying an acyl-group to the sn-2 position of the glycerol backbone. PA is then transferred to the inner mitochondrial membrane to continue cardiolipin synthesis. Fourth, magnesium-dependent phosphatidate cytidylyltransferase catalyzes the conversion of PA into CDP-diacylglycerol. Fifth, CDP-diacylglycerol--glycerol-3-phosphate 3-phosphatidyltransferase synthesizes phosphatidylglycerophosphate (PGP). Sixth, phosphatidylglycerophosphatase and protein-tyrosine phosphatase dephosphorylates PGP to form phosphatidylglycerol (PG). Last, cardiolipin synthase catalyzes the synthesis of cardiolipin by transferring a phosphatidyl group from a second CDP-diacylglycerol to PG. It requires a divalent metal cation cofactor.